# RNA polymerase - Alteromonas sp. Mac1
KEGG pathway ale03020
Organism: Alteromonas sp. Mac1 (Prokaryotes > Bacteria > other Gammaproteobacteria > Alteromonas)
The steps and any description are KEGG's general ones. This genome's genes are matched to them by orthology.
Class: Genetic Information Processing > Transcription

Genes:
rpoB (AV939_18130): DNA-directed RNA polymerase subunit beta [K03043; EC 2.7.7.6]
AV939_18125: DNA-directed RNA polymerase subunit beta' [K03046; EC 2.7.7.6]
AV939_17550: DNA-directed RNA polymerase subunit alpha [K03040; EC 2.7.7.6]
rpoZ (AV939_00835): DNA-directed RNA polymerase subunit omega [K03060; EC 2.7.7.6]
